One subsystem of B_vulgatus (behzadk/ParaGEM), a genome-scale metabolic model of an organism or community that the file does not name: 7 reactions and 7 genes.
The model file names no subsystems; reactions are grouped by the subsystem or pathway that their identifiers have in BiGG, VMH, KEGG or MetaCyc, so a group may be only a fragment of its pathway.

- Coenzyme A + S Succinyldihydrolipoamide → Succinyl-CoA + Dihydrolipoamide in the cytosol. Oxoglutarate dehydrogenase (dihydrolipoamide S-succinyltransferase) (EC 2.3.1.61), no gene assigned.
- Fumarate + H2O ⇌ L-Malate in the cytosol. Fumarase (EC 4.2.1.2), encoded by ABR39534_1.
- L-Malate + Nicotinamide adenine dinucleotide ⇌ H+ + Nicotinamide adenine dinucleotide - reduced + Oxaloacetate in the cytosol. Malate dehydrogenase (EC 1.1.1.37), encoded by ABR37978_1 or ABR38172_1.
- Acetyl-CoA + H2O + Oxaloacetate → Citrate + Coenzyme A + H+ in the cytosol. Citrate synthase (EC 2.3.3.3), encoded by ABR39633_1.
- Citrate ⇌ Isocitrate in the cytosol. Aconitase (EC 4.2.1.3), encoded by ABR39631_1.
- Isocitrate + Nicotinamide adenine dinucleotide phosphate ⇌ 2-Oxoglutarate + CO2 + Nicotinamide adenine dinucleotide phosphate - reduced in the cytosol. Isocitrate dehydrogenase (NADP) (EC 1.1.1.42), encoded by ABR39632_1.
- 2-Oxoglutarate + H+ → CO2 + Succinic semialdehyde in the cytosol. 2 oxoglutarate decarboxylase (EC 4.1.1.71), encoded by ABR40077_1.

Genes: ABR39631_1, ABR39633_1, ABR39534_1, ABR39632_1, ABR37978_1, ABR38172_1, ABR40077_1

Subsystem: Citric Acid Cycle